Valine, leucine and isoleucine degradation in Nocardiopsis dassonvillei (strain ATCC 23218 / DSM 43111 / IMRU 509 / JCM 7437 / NCTC 10488)
Subsystem of Path2Models BMID000000141947, a genome-scale metabolic model of Nocardiopsis dassonvillei (strain ATCC 23218 / DSM 43111 / IMRU 509 / JCM 7437 / NCTC 10488). It holds 28 reactions and 43 genes.
The model assigns no subsystems; reactions are grouped by the KEGG pathway of their KEGG reaction, so a group may be only a fragment of its pathway. Arrows are two-way because the pipeline did not curate directions.

1. Acetyl-CoA:acetyl-CoA C-acetyltransferase, EC 2.3.1.16, 2.3.1.9
   CoA + acetoacetyl-CoA(4-) <-> 2 acetyl-CoA(4-)  (intracellular)
   Genes: Ndas_0081 or Ndas_0357 or Ndas_4162

2. (S)-3-hydroxy-3-methylglutaryl-CoA acetoacetate-lyase (acetyl-CoA-forming), EC 4.1.3.4
   acetoacetate + acetyl-CoA(4-) <-> (3S)-3-hydroxy-3-methylglutaryl-CoA(5-)  (intracellular)
   Genes: Ndas_0968

3. (S)-3-Hydroxy-3-methylglutaryl-CoA hydro-lyase (trans-3-methylglutaconyl-CoA-forming), EC 4.2.1.18
   H2O + 3-methylglutaconyl-CoA <-> (3S)-3-hydroxy-3-methylglutaryl-CoA(5-)  (intracellular)
   Genes: Ndas_3297

4. acetyl-CoA:propanoyl-CoA 2-C-acetyltransferase, EC 2.3.1.16, 2.3.1.9
   CoA + 2-methylacetoacetyl-CoA(4-) <-> acetyl-CoA(4-) + propionyl-CoA(4-)  (intracellular)
   Genes: Ndas_2836

5. Propanoyl-CoA:carbon-dioxide ligase (ADP-forming), EC 6.4.1.3
   H(+) + (S)-methylmalonyl-CoA(5-) + ADP + phosphate <-> ATP + bicarbonate + propionyl-CoA(4-)  (intracellular)
   Genes: Ndas_3229 or Ndas_3941

6. 3-Methylcrotonoyl-CoA:carbon-dioxide ligase (ADP-forming), EC 6.4.1.4
   H(+) + ADP + phosphate + 3-methylglutaconyl-CoA <-> ATP + 3-methylbut-2-enoyl-CoA + bicarbonate  (intracellular)
   Genes: Ndas_3264

7. 3-Hydroxyisopentyl-CoA hydro-lyase, EC 4.2.1.17
   H2O + 3-methylbut-2-enoyl-CoA <-> 3-hydroxyisovaleryl-CoA  (intracellular)
   Genes: Ndas_5164

8. 3-methylbutanoyl-CoA:(acceptor) 2,3-oxidoreductase, EC 1.3.8.4, 1.3.8.7, 1.3.99.10, 1.3.99.3
   H(+) + isovaleryl-CoA + FAD <-> H(+) + FADH2 + 3-methylbut-2-enoyl-CoA  (intracellular)
   Genes: Ndas_2921

9. (S)-Methylmalonate semialdehyde:NAD+ oxidoreductase (CoA-propanoylating), EC 1.2.1.27
   CoA + NAD(+) + (S)-methylmalonate semialdehyde <-> NADH(2-) + CO(2) + propionyl-CoA(4-)  (intracellular)
   Genes: Ndas_3670

10. R07603, EC 1.2.4.4
   2 H(+) + (S)-3-methyl-2-oxovalerate + Thiamine diphosphate <-> CO(2) + 2-Methyl-1-hydroxybutyl-TPP  (intracellular)
   Genes: Ndas_0944 or Ndas_1855 or Ndas_3950 or Ndas_5367

11. R07604, EC 1.2.4.4
   H(+) + [Dihydrolipoyllysine-residue (2-methylpropanoyl)transferase] S-(2-methylbutanoyl)dihydrolipoyllysine + Thiamine diphosphate <-> 2-Methyl-1-hydroxybutyl-TPP + Enzyme N6-(lipoyl)lysine  (intracellular)
   Genes: Ndas_0944 or Ndas_1855 or Ndas_3950 or Ndas_5367

12. enzyme N6-(dihydrolipoyl)lysine:NAD+ oxidoreductase, EC 1.8.1.4
   H(+) + NADH(2-) + Enzyme N6-(lipoyl)lysine <-> dihydrolipoylprotein + NAD(+)  (intracellular)
   Genes: Ndas_0944 or Ndas_1855 or Ndas_3950 or Ndas_5367 or Ndas_0943 or Ndas_3681 or Ndas_5088 or Ndas_5089 or Ndas_0025 or Ndas_0026 or Ndas_0027 or Ndas_3241 or Ndas_3242 or Ndas_3243 or Ndas_4804 or Ndas_4805 or Ndas_4806 or Ndas_5417 or Ndas_5418 or Ndas_5419

13. (S)-2-methylbutanoyl-CoA:enzyme N6-(dihydrolipoyl)lysine S-(2-methylbutanoyl)transferase, EC 2.3.1.168
   dihydrolipoylprotein + 2-methylbutanoyl-CoA <-> CoA + [Dihydrolipoyllysine-residue (2-methylpropanoyl)transferase] S-(2-methylbutanoyl)dihydrolipoyllysine  (intracellular)
   Genes: Ndas_0944 or Ndas_1855 or Ndas_3950 or Ndas_5367

14. (S)-Methylmalonate semialdehyde:NAD+ oxidoreductase, EC 1.2.1.3
   H2O + NAD(+) + (S)-methylmalonate semialdehyde <-> 2 H(+) + NADH(2-) + methylmalonate(2-)  (intracellular)
   Genes: Ndas_4883

15. 3-Hydroxy-2-methylpropanoate:NAD+ oxidoreductase, EC 1.1.1.31, 1.1.1.35
   3-hydroxy-2-isobutyrate + NAD(+) <-> H(+) + NADH(2-) + (S)-methylmalonate semialdehyde  (intracellular)
   Genes: Ndas_2509

16. L-3-amino-isobutanoate:2-oxoglutarate aminotransferase, EC 2.6.1.22
   2-oxoglutarate + (S)-3-aminoisobutyric acid zwitterion <-> L-glutamate + (S)-methylmalonate semialdehyde  (intracellular)
   Genes: Ndas_3663

17. L-Valine:2-oxoglutarate aminotransferase, EC 2.6.1.42, 2.6.1.6
   3-methyl-2-oxobutanoate + L-glutamate <-> L-valine zwitterion + 2-oxoglutarate  (intracellular)
   Genes: Ndas_0176 or Ndas_3272

18. L-Isoleucine:2-oxoglutarate aminotransferase, EC 2.6.1.42, 2.6.1.67
   2-oxoglutarate + L-isoleucine zwitterion <-> (S)-3-methyl-2-oxovalerate + L-glutamate  (intracellular)
   Genes: Ndas_0176 or Ndas_3272

19. L-Isoleucine:oxygen oxidoreductase (deaminating), EC 1.4.3.2
   H2O + L-isoleucine zwitterion + dioxygen <-> NH4(+) + hydrogen peroxide + (S)-3-methyl-2-oxovalerate  (intracellular)
   Genes: Ndas_0176 or Ndas_3272

20. L-leucine:NAD+ oxidoreductase (deaminating), EC 1.4.1.9
   H(+) + NADH(2-) + NH4(+) + 4-methyl-2-oxopentanoate <-> L-leucine zwitterion + H2O + NAD(+)  (intracellular)
   Genes: Ndas_0176 or Ndas_3272

21. L-Leucine:2-oxoglutarate aminotransferase, EC 2.6.1.42, 2.6.1.6, 2.6.1.67
   4-methyl-2-oxopentanoate + L-glutamate <-> L-leucine zwitterion + 2-oxoglutarate  (intracellular)
   Genes: Ndas_0176 or Ndas_3272

22. L-Valine:NAD+ oxidoreductase(deaminating), EC 1.4.1.23, 1.4.1.9
   H(+) + NADH(2-) + NH4(+) + 3-methyl-2-oxobutanoate <-> L-valine zwitterion + H2O + NAD(+)  (intracellular)
   Genes: Ndas_0176 or Ndas_3272

23. (2S,3S)-3-Hydroxy-2-methylbutanoyl-CoA hydro-liase, EC 4.2.1.17
   H2O + 2-methylbut-2-enoyl-CoA <-> (2S,3S)-3-hydroxy-2-methylbutanoyl-CoA(4-)  (intracellular)
   Genes: Ndas_5164

24. (R)-Methylmalonyl-CoA CoA-carbonylmutase, EC 5.4.99.2
   succinyl-CoA(5-) <-> (R)-methylmalonyl-CoA(5-)  (intracellular)
   Genes: Ndas_0059 or Ndas_0363 or Ndas_5544 or Ndas_5545

25. Methylmalonyl-CoA epimerase, EC 5.1.99.1
   (R)-methylmalonyl-CoA(5-) <-> (S)-methylmalonyl-CoA(5-)  (intracellular)
   Genes: Ndas_0356

26. (S)-3-Hydroxyisobutyryl-CoA hydro-lyase, EC 4.2.1.17
   H2O + methacrylyl-CoA <-> (S)-3-hydroxyisobutyryl-CoA  (intracellular)
   Genes: Ndas_5164

27. 2-methylpropanoyl-CoA:(acceptor) 2,3-oxidoreductase, EC 1.3.8.1, 1.3.8.7, 1.3.99.-, 1.3.99.12
   AH2 + methacrylyl-CoA <-> isobutyryl-CoA + an oxidized electron acceptor  (intracellular)
   Genes: Ndas_2921 or Ndas_1582

28. (S)-2-methylbutanoyl-CoA:acceptor 2,3-oxidoreductase, EC 1.3.8.1, 1.3.8.7, 1.3.99.12, 1.3.99.2, 1.3.99.3
   AH2 + 2-methylbut-2-enoyl-CoA <-> 2-methylbutanoyl-CoA + an oxidized electron acceptor  (intracellular)
   Genes: Ndas_2921 or Ndas_1582

Genes: Ndas_0944, Ndas_1855, Ndas_3950, Ndas_5367, Ndas_0943, Ndas_3681, Ndas_5088, Ndas_5089, Ndas_0025, Ndas_0026, Ndas_0027, Ndas_3241, Ndas_3242, Ndas_3243, Ndas_4804, Ndas_4805, Ndas_4806, Ndas_5417, Ndas_5418, Ndas_5419, Ndas_0081, Ndas_0357, Ndas_4162, Ndas_0968, Ndas_3297, Ndas_3264, Ndas_5164, Ndas_0176, Ndas_3272, Ndas_2836, Ndas_0059, Ndas_0363, Ndas_5544, Ndas_5545, Ndas_0356, Ndas_3229, Ndas_3941, Ndas_4883, Ndas_3670, Ndas_3663, Ndas_2509, Ndas_2921, Ndas_1582